One subsystem of SRR22360846_bin.1 (ParkinsonLab/Chicken_microbiome), a genome-scale metabolic model of an organism or community that the file does not name: 8 reactions and 2 genes.

reaction | equation | compartment | EC | gene rule | PMID
4-hydroxybenzaldehyde:NAD+ oxidoreductase | H2O + NAD + p-Hydroxybenzaldehyde <-> 2 H+ + NADH + 4-Hydroxybenzoate | cytosol | 1.2.1.28 | - | -
Benzaldehyde:NAD+ oxidoreductase | H2O + NAD + Benzaldehyde <-> 2 H+ + NADH + Benzoate | cytosol | 1.2.1.29 | k141_73194_12475_11051 | -
Phenylethylalcohol:NAD+ oxidoreductase | NAD + 2-phenylethanol <-> H+ + NADH + alpha-Tolualdehyde | cytosol | 1.1.1.1 | k141_73194_14864_13722 | -
4-Hydroxyphenylethanol:NAD+ oxidoreductase | NAD + Tyrosol <-> H+ + NADH + 4-Hydroxyphenylacetaldehyde | cytosol | 1.1.1.1 | k141_73194_14864_13722 | -
p-Methylbenzaldehyde:NADP+ oxidoreductase | H2O + NADP + p-Tolualdehyde <-> 2 H+ + NADPH + Toluate | cytosol | 1.2.1.28 | - | -
rxn03934 | H2O + NADP + o-Tolualdehyde <-> 2 H+ + NADPH + o-Toluate | cytosol | 1.2.1.28 | - | -
rxn03935 | H2O + NADP + m-Tolualdehyde <-> 2 H+ + NADPH + m-toluate | cytosol | 1.2.1.28 | - | -
3-hydroxybenzaldehyde:NAD+ oxidoreductase | H2O + NAD + 3-Hydroxybenzaldehyde <-> 2 H+ + NADH + 3-Hydroxybenzoate | cytosol | 1.2.1.28 | - | -

Genes: k141_73194_12475_11051, k141_73194_14864_13722

Subsystem: 1,4-dimethylbenzene degradation to 4-methylbenzoate